One subsystem of AGORA2 Salmonella enterica subsp enterica serovar Agona str 71 E 05, a genome-scale metabolic model of Salmonella enterica subsp enterica serovar Agona str 71 E 05, version 2.01: 20 reactions and 30 genes.

1. N-Acetylneuraminate lyase, EC 4.1.3.3
   N-acetylneuraminate → N-acetyl-D-mannosamine + Pyruvate  (cytosol)
   Genes: (WP_001029668.1 or SA71_RS08805) or (WP_001029668.1 or SA71_RS08805)
   Rhea 23299; KEGG R01811; MetaNetX MNXR95296

2. N-Acetyl-D-Mannosamine Kinase, EC 2.7.1.60
   N-acetyl-D-mannosamine + ATP → N-acetyl-D-mannosamine 6-phosphate(2-) + ADP + H+  (cytosol)
   Genes: SA71_RS08820 or WP_000208983.1
   Rhea 25256; KEGG R02705; MetaNetX MNXR95805

3. N-acetylmannosamine 6-phosphate epimerase, EC 5.1.3.9
   N-acetyl-D-mannosamine 6-phosphate(2-) ⇌ N-acetyl-D-glucosamine 6-phosphate(2-)  (cytosol)
   Genes: WP_000054439.1 or SA71_RS08815
   MetaNetX MNXR81674

4. Phosphoacetylglucosamine Mutase, EC 5.4.2.3
   N-acetyl-D-glucosamine 6-phosphate(2-) ⇌ N-Acetyl-D-glucosamine 1-phosphate  (cytosol)
   Genes: WP_000816454.1 or SA71_RS20260
   MetaNetX MNXR95250

5. UDP-N-Acetylglucosamine Diphosphorylase, EC 2.7.7.23
   N-Acetyl-D-glucosamine 1-phosphate + H+ + UTP → Diphosphate + UDP-N-acetyl-alpha-D-glucosamine(2-)  (cytosol)
   Genes: 1265635.3.4054_5_4.peg
   MetaNetX MNXR105033

6. UDP-N-acetylglucosamine 2-epimerase, EC 5.1.3.14
   UDP-N-acetyl-alpha-D-glucosamine(2-) ⇌ UDP-N-acetyl-D-mannosamine  (cytosol)
   Genes: SA71_RS19050
   MetaNetX MNXR55976

7. UDP-N-acetyl-D-mannosamine oxidoreductase, EC 1.1.1.336
   H2O + 2 NAD+ + UDP-N-acetyl-D-mannosamine → 3 H+ + 2 NADH + UDP-N-acetyl-D-mannosaminouronate  (cytosol)
   Genes: SA71_RS19055 or WP_000011233.1
   MetaNetX MNXR55975

8. UDP-N-acetyl-D-glucosamine 2-epimerase (Hydrolysis), EC 3.2.1.183, 5.1.3.14, 5.1.3.7
   H2O + UDP-N-acetyl-alpha-D-glucosamine(2-) ⇌ N-acetyl-D-mannosamine + H+ + UDP  (cytosol)
   Genes: SA71_RS19050
   KEGG R00414; MetaNetX MNXR105025

9. N-Acetyl-D-mannosamine 6-phosphate hydrolase
   N-acetyl-D-mannosamine + phosphate ⇌ N-acetyl-D-mannosamine 6-phosphate(2-) + H2O  (cytosol)
   Genes: WP_000830109.1

10. UDP-N-Acetylglucosamine 4-Epimerase, EC 5.1.3.7
   UDP-N-acetyl-alpha-D-glucosamine(2-) ⇌ UDP-N-acetyl-D-galactosamine(2-)  (cytosol)
   Genes: SA71_RS20070 or (WP_001265467.1 or SA71_RS20070 or SA71_RS16970)
   MetaNetX MNXR55978

11. UDP-N-acetylglucosamine acyltransferase, EC 2.3.1.129
   (R)-3-Hydroxytetradecanoyl-[acyl-carrier protein] + UDP-N-acetyl-alpha-D-glucosamine(2-) ⇌ acyl carrier protein + UDP-3-O-(3-hydroxytetradecanoyl)-N-acetylglucosamine  (cytosol)
   Genes: WP_000565950.1 or SA71_RS20795
   MetaNetX MNXR38095

12. UDP-N-acetylglucosamine 1-carboxyvinyltransferase (EC 2.5.1.7)
   Phosphoenolpyruvate + UDP-N-acetyl-alpha-D-glucosamine(2-) ⇌ phosphate + UDP-N-acetyl-3-O-(1-carboxyvinyl)-D-glucosamine  (cytosol)
   Genes: SA71_RS08970 or WP_000357288.1
   MetaNetX MNXR55980

13. N-Acetylglucosamine-6-Phosphate Deacetylase, EC 3.5.1.25
   N-acetyl-D-glucosamine 6-phosphate(2-) + H2O → Acetate + D-Glucosamine 6-phosphate  (cytosol)
   Genes: WP_000271186.1 or SA71_RS03075
   Rhea 22939; KEGG R02059; MetaNetX MNXR95528

14. Glucosamine-6-Phosphate Deaminase, EC 3.5.99.6
   D-Glucosamine 6-phosphate + H2O → D-Fructose 6-phosphate + Ammonium  (cytosol)
   Genes: SA71_RS03080 or WP_001237059.1
   Rhea 12175; KEGG R00765; MetaNetX MNXR99905

15. Glutamine-Fructose-6-Phosphate Transaminase, EC 2.6.1.16
   D-Fructose 6-phosphate + L-glutamine → D-Glucosamine 6-phosphate + L-glutamate  (cytosol)
   Genes: 1265635.3.4053.peg or 1265635.3.948.peg
   MetaNetX MNXR100107

16. Hexosaminidase, EC 3.2.1.52
   N,N-diacetylchitobiose + H2O ⇌ 2 N-acetyl-D-glucosamine  (cytosol)
   Genes: WP_000529340.1
   MetaNetX MNXR5635

17. N-Acetylglucosamine Kinase, EC 2.7.1.59
   N-acetyl-D-glucosamine + ATP → N-acetyl-D-glucosamine 6-phosphate(2-) + ADP + H+  (cytosol)
   Rhea 17420; KEGG R01201; MetaNetX MNXR95249

18. CDPglucose 4,6-hydro-lyase, EC 4.2.1.45
   CDPglucose → CDP-4-dehydro-6-deoxy-D-glucose + H2O  (cytosol)
   Genes: SA71_RS16980 or (SA71_RS20000 or WP_001115217.1)
   MetaNetX MNXR15051

19. UDPglucosamine 4-epimerase
   UDP-glucosamine ⇌ UDP-galactosamine  (cytosol)
   Genes: WP_001265467.1 or SA71_RS16970 or SA71_RS20070

20. Hexokinase (D-Glucosamine:ATP), EC 2.7.1.1, 2.7.1.8
   ATP + D-Glucosamine → ADP + D-Glucosamine 6-phosphate + H+  (cytosol)
   Rhea 10951; KEGG R01961; MetaNetX MNXR100613

Genes: WP_000816454.1, SA71_RS20260, WP_001029668.1, SA71_RS08805, WP_000271186.1, SA71_RS03075, WP_000529340.1, WP_000054439.1, SA71_RS08815, SA71_RS08820, WP_000208983.1, WP_000830109.1, SA71_RS16980, SA71_RS20000, WP_001115217.1, WP_001265467.1, SA71_RS16970, SA71_RS20070, SA71_RS03080, WP_001237059.1, 1265635.3.4053.peg, 1265635.3.948.peg, SA71_RS19055, WP_000011233.1, SA71_RS19050, WP_000565950.1, SA71_RS20795, SA71_RS08970, WP_000357288.1, 1265635.3.4054_5_4.peg

Subsystem: Aminosugar metabolism